# L-Alanine Metabolism (SMP0690081)

Organism: Bacillus subtilis
Category: Metabolite Pathway / Metabolic
Propagated by homology from SMP0000810

## Summary
L-alanine is an essential component of proteins and peptidoglycan. The latter also contains about three molecules of D-alanine for every L-alanine. Only about 10 percent of the total alanine synthesized flows into peptidoglycan.There are at least 3 ways to begin the biosynthesis of alanine. The first method for alanine biosynthesis begins with L-cysteine produced from L-cysteine biosynthesis pathway. L-cysteine reacts with an [L-cysteine desulfurase] L-cysteine persulfide through a cysteine desulfurase resulting in a release of [L-cysteine desulfurase] l-cysteine persulfide and L-alanine. The second method starts with pyruvic acid reacting with L-glutamic acid through a glutamate-pyruvate aminotransferase resulting in a oxoglutaric acid and L-alanine. The third method starts with L-glutamic acid interacting with Alpha-ketoisovaleric acid through a valine transaminase resulting in an oxoglutaric acid and L-valine. L-valine reacts with pyruvic acid through a valine-pyruvate aminotransferase resulting Alpha-ketoisovaleric acid and L-alanine. This first step of the pathway, which can be catalyzed by either of two racemases (biosynthetic or catabolic), also serves an essential role in biosynthesis because its product, D-alanine, is an essential component of cell wall peptidoglycan (murein). D-alanine is metabolized by an ATP driven D-alanine ligase A and B resulting in D-alanyl-D-alanine. This product is incorporated into the peptidoglycan biosynthesis. L-alanine is metabolized with alanine racemase, either catabolic or metabolic resulting in a D-alanine. This compound reacts with water and a quinone through a D-amino acid dehydrogenase resulting in Pyruvic acid, hydroquinone and ammonium, thus entering the central metabolism and thereby can serve as a total source of carbon and energy. The role of the dadX racemase is degradative and dadX racemase can be induced by alanine and is subject to catabolite repression.